De Novo Triacylglycerol Biosynthesis TG(22:0/24:0/24:1(15Z)) (SMP0068282, PW069292)

Organism: Mus musculus
Category: Metabolic

Description
A triglyceride (TG, triacylglycerol, TAG, or triacylglyceride) is an ester derived from glycerol and three fatty acids. Triglycerides are the main constituents of body fat in humans and other animals, as well as vegetable fat. They are also present in the blood to enable the bidirectional transference of adipose fat and blood glucose from the liver, and are a major component of human skin oils (Wikipedia). De novo biosynthesis of triglycerides is also known as the phosphatidic acid pathway, and it is mainly associated with the liver and adipose tissue. All membrane-localized enzymes are coloured dark green in the image. First, dihydroxyacetone phosphate (or glycerone phosphate) from glycolysis is used by the cytosolic enzyme glycerol-3-phosphate dehydrogenase [NAD(+)] to synthesize sn-glycerol 3-phosphate. Second, the mitochondrial outer membrane enzyme glycerol-3-phosphate acyltransferase esterifies an acyl-group to the sn-1 position of sn-glycerol 3-phosphate to form 1-acyl-sn-glycerol 3-phosphate (lysophosphatidic acid or LPA). The next three steps are localized to the endoplasmic reticulum membrane. The enzyme 1-acyl-sn-glycerol-3-phosphate acyltransferase converts LPA into phosphatidic acid (1,2-diacyl-sn-glycerol 3-phosphate) by esterifying an acyl-group to the sn-2 position of the glycerol backbone. Next, magnesium-dependent phosphatidate phosphatase catalyzes the conversion of phosphatidic acid into diacylglycerol. Last, the enzyme diacylglycerol O-acyltransferase synthesizes triacylglycerol from diacylglycerol and a fatty acyl-CoA.

Reactions and transport
1. NADH + Dihydroxyacetone phosphate + Hydrogen Ion => NAD + Glycerol 3-phosphate; catalyst: Glycerol-3-phosphate dehydrogenase [NAD(+)], cytoplasmic (Gpd1)
2. Docosanoyl-CoA + Glycerol 3-phosphate => Coenzyme A + LPA(22:0/0:0); catalyst: Glycerol-3-phosphate acyltransferase 1, mitochondrial (Gpam)
3. Transport: LPA(22:0/0:0) [Mitochondrial Outer Membrane] => LPA(22:0/0:0) [Endoplasmic Reticulum Membrane]
4. Tetracosanoyl-CoA + LPA(22:0/0:0) => Coenzyme A + PA(22:0/24:0); catalyst: 1-acyl-sn-glycerol-3-phosphate acyltransferase beta (Agpat2)
5. Water + PA(22:0/24:0) => DG(22:0/24:0/0:0) + Phosphate; catalyst: Phosphatidate phosphatase LPIN1 (Lpin1)
6. Nervonoyl-CoA + DG(22:0/24:0/0:0) => Coenzyme A + TG(22:0/24:0/24:1(15Z)); catalyst: Diacylglycerol O-acyltransferase 1 (Dgat1)

Linked pathways
Glycolysis via Dihydroxyacetone phosphate

Proteins
Diacylglycerol O-acyltransferase 1 (Dgat1, Q9Z2A7); Glycerol-3-phosphate acyltransferase 1, mitochondrial (Gpam, Q61586); Phosphatidate phosphatase LPIN1 (Lpin1, Q91ZP3); 1-acyl-sn-glycerol-3-phosphate acyltransferase beta (Agpat2, Q8K3K7); Glycerol-3-phosphate dehydrogenase [NAD(+)], cytoplasmic (Gpd1, P13707)

Metabolites
Coenzyme A; DG(22:0/24:0/0:0); Dihydroxyacetone phosphate; Docosanoyl-CoA; Glycerol 3-phosphate; Hydrogen Ion; LPA(22:0/0:0); NAD; NADH; Nervonoyl-CoA; PA(22:0/24:0); Phosphate; TG(22:0/24:0/24:1(15Z)); Tetracosanoyl-CoA; Water